119602.564 (emmamglass/PATHGENN): genome-scale metabolic model of Streptococcus dysgalactiae subsp. equisimilis
File 119602.564.sbml in the GitHub repository emmamglass/PATHGENN.

The model has 854 reactions, 967 metabolites and 676 genes. Metabolites by compartment: cytosol 938, extracellular 29.
The model file names no subsystems; reactions are grouped by the subsystem or pathway that their identifiers have in BiGG, VMH, KEGG or MetaCyc, so a group may be only a fragment of its pathway.

Subsystems (reactions, genes):
- Purine metabolism: 79, 77
- Pyrimidine metabolism: 65, 54
- Exchange and demand reactions: 55, 0
- Reactions with no subsystem: 42, 83
- Fatty acid biosynthesis: 36, 15
- Glycolysis / Gluconeogenesis: 25, 36
- Transport: 24, 0
- Metabolism of xenobiotics by cytochrome P450: 21, 6
- Cysteine and methionine metabolism: 21, 29
- Fatty acid elongation: 19, 5
- Galactose metabolism: 16, 28
- One carbon pool by folate: 16, 14
- Nicotinate and nicotinamide metabolism: 14, 18
- Pentose phosphate pathway: 14, 24
- Phenylalanine, tyrosine and tryptophan biosynthesis: 14, 19
- Starch and sucrose metabolism: 14, 16
- Folate biosynthesis: 13, 10
- Glycine, serine and threonine metabolism: 13, 17
- Terpenoid backbone biosynthesis: 13, 15
- Arginine and proline metabolism: 13, 17
- Alanine, aspartate and glutamate metabolism: 13, 17
- Ubiquinone and other terpenoid-quinone biosynthesis: 12, 7
- Fructose and mannose metabolism: 11, 24
- Pyruvate metabolism: 11, 21
- Valine, leucine and isoleucine degradation: 11, 4
- Amino sugar and nucleotide sugar metabolism: 11, 14
- Phenylalanine metabolism: 10, 15
- Drug metabolism - other enzymes: 10, 12
- Pentose and glucuronate interconversions: 10, 10
- Glycerophospholipid metabolism: 10, 9
- Pantothenate and CoA biosynthesis: 9, 8
- Vitamin B6 metabolism: 8, 6
- Methane metabolism: 7, 8
- Glycerolipid metabolism: 7, 10
- Streptomycin biosynthesis: 7, 11
- Peptidoglycan biosynthesis: 7, 8
- Riboflavin metabolism: 6, 13
- Selenocompound metabolism: 6, 20
- Porphyrin and chlorophyll metabolism: 6, 9
- Histidine metabolism: 6, 7
- Chlorocyclohexane and chlorobenzene degradation: 6, 4
- Propanoate metabolism: 5, 8
- Benzoate degradation: 5, 5
- Chloroalkane and chloroalkene degradation: 5, 4
- Limonene and pinene degradation: 5, 4
- Aminobenzoate degradation: 5, 10
- Glyoxylate and dicarboxylate metabolism: 4, 9
- Tryptophan metabolism: 4, 7
- Drug metabolism - cytochrome P450: 4, 5
- Nitrogen metabolism: 4, 9
- Fatty Acid Degradation: 4, 6
- Glutathione metabolism: 4, 5
- Inositol phosphate metabolism: 4, 4
- alpha-Linolenic acid metabolism: 3, 1
- Sulfur metabolism: 3, 4
- D-Alanine metabolism: 3, 5
- D-Glutamine and D-glutamate metabolism: 3, 4
- Thiamine metabolism: 3, 5
- Lysine biosynthesis: 3, 9
- Xylene degradation: 3, 3
- Nitrotoluene degradation: 3, 2
- Sphingolipid metabolism: 3, 3
- Carbon fixation in photosynthetic organisms: 2, 4
- Caprolactam degradation: 2, 5
- Geraniol degradation: 2, 1
- Aminoacyl-tRNA biosynthesis: 2, 3
- Ascorbate and aldarate metabolism: 2, 10
- Styrene degradation: 2, 6
- Synthesis and degradation of ketone bodies: 2, 2
- Lipopolysaccharide biosynthesis: 2, 2
- Lipoic acid metabolism: 2, 2
- Naphthalene degradation: 2, 2
- Butanoate metabolism: 2, 3
- Cyanoamino acid metabolism: 2, 1
- Phenylpropanoid biosynthesis: 2, 2
- Arachidonic acid metabolism: 2, 2
- Taurine and hypotaurine metabolism: 2, 3
- Lysine degradation: 2, 3
- Biotin metabolism: 2, 1
- Biosynthesis of ansamycins: 1, 2
- Biosynthesis of unsaturated fatty acids: 1, 2
- cyanate degradation: 1, 1
- pyruvate fermentation to acetate and lactate I: 1, 4
- superpathway of cytosolic glycolysis (plants), pyruvate dehydrogenase and TCA cycle: 1, 1
- Ethylbenzene degradation: 1, 1
- Phosphonate and phosphinate metabolism: 1, 1
- Valine, leucine and isoleucine biosynthesis: 1, 2
- Butirosin and neomycin biosynthesis: 1, 1
- glycerol degradation V: 1, 6
- Tyrosine metabolism: 1, 2
- superpathway of seleno-compound metabolism: 1, 1
- Glycosphingolipid biosynthesis - ganglio series: 1, 3
- Citrate cycle (TCA cycle): 1, 3
- Retinol metabolism: 1, 2
- Carbon fixation pathways in prokaryotes: 1, 1
- enterobacterial common antigen biosynthesis: 1, 1
- ribose phosphorylation: 1, 1
- trehalose degradation I (low osmolarity): 1, 1
- N-Glycan biosynthesis: 1, 2
- molybdenum cofactor biosynthesis: 1, 3
- beta-Alanine metabolism: 1, 1
- unsaturated, even numbered fatty acid beta-oxidation: 1, 1
- lactose degradation II: 1, 1
- Flavone and flavonol biosynthesis: 1, 1
- Biosynthesis of vancomycin group antibiotics: 1, 1
- Steroid hormone biosynthesis: 1, 1
- C4 photosynthetic carbon assimilation cycle, NAD-ME type: 1, 0
- iron reduction and absorption: 1, 0

Biomass reaction Biomass Reaction: 0.4 Protein biosynthesis + 0.15 RNA transcription + 0.05 DNA replication + 0.05 Lipid + 0.2 Cell Wall polymer + 0.2 Cofactor Pool + 20 H2O + 20 ATP => Biomass + 20 ADP + 20 Phosphate